FigS1_workspace (cristalzucsd/Achromobacter_xylosoxidans): Demand
Organism: Achromobacter
1 reaction.

Boundary reactions, cytosol, leaves the system: Uracil.